Path2Models BMID000000142691: Cysteine and methionine metabolism
Organism: Synechococcus sp. (strain ATCC 27167 / PCC 6312)
23 reactions and 23 genes.
The model assigns no subsystems; reactions are grouped by the KEGG pathway of their KEGG reaction, so a group may be only a fragment of its pathway. Arrows are two-way because the pipeline did not curate directions.

reaction | equation | compartment | EC | gene rule | PMID
MNXR861_i: ATP:L-aspartate 4-phosphotransferase | ATP + L-aspartate(1-) ⇌ 4-phosphonato-L-aspartic acid(2-) + ADP | intracellular | 2.7.2.4 | Syn6312_0243 | -
MNXR832_i: L-Aspartate-4-semialdehyde:NADP+ oxidoreductase (phosphorylating) | H(+) + 4-phosphonato-L-aspartic acid(2-) + NADPH ⇌ L-aspartate 4-semialdehyde + NADP(+) + phosphate | intracellular | 1.2.1.11 | Syn6312_3503 | -
MNXR3044_i: L-Homoserine:NAD+ oxidoreductase | H(+) + NADH(2-) + L-aspartate 4-semialdehyde ⇌ L-homoserine zwitterion + NAD(+) | intracellular | 1.1.1.3 | Syn6312_3593 | -
MNXR3045_i: L-homoserine:NADP+ oxidoreductase | H(+) + L-aspartate 4-semialdehyde + NADPH ⇌ L-homoserine zwitterion + NADP(+) | intracellular | 1.1.1.3 | Syn6312_3593 | -
MNXR3046_i: Acetyl-CoA:L-homoserine O-acetyltransferase | CoA + O-acetyl-L-homoserine zwitterion ⇌ acetyl-CoA(4-) + L-homoserine zwitterion | intracellular | 2.3.1.31 | Syn6312_2185 or Syn6312_3380 | -
MNXR4808_i: acetyl-CoA:L-serine O-acetyltransferase | CoA + O-acetyl-L-serine zwitterion ⇌ acetyl-CoA(4-) + L-serine | intracellular | 2.3.1.30 | Syn6312_2636 or Syn6312_2671 | -
MNXR3650_i: 5-Methylthio-5-deoxy-D-ribose-1-phosphate ketol-isomerase | S-methyl-5-thio-alpha-D-ribose 1-phosphate(2-) ⇌ S-methyl-5-thio-D-ribulose 1-phosphate(2-) | intracellular | 5.3.1.23 | Syn6312_2219 | -
MNXR3639_i: S-methyl-5'-thioadenosine:phosphate S-methyl-5-thio-alpha-D-ribosyl-transferase | adenine + S-methyl-5-thio-alpha-D-ribose 1-phosphate(2-) ⇌ 5'-S-methyl-5'-thioadenosine + phosphate | intracellular | 2.4.2.28 | Syn6312_2991 | -
MNXR578_i: S-Adenosyl-L-homocysteine hydrolase | S-adenosyl-L-homocysteine + H2O ⇌ homocysteine zwitterion + adenosine | intracellular | 3.3.1.1 | Syn6312_0447 | -
MNXR3495_i: 5-Methyltetrahydrofolate:L-homocysteine S-methyltransferase | L-methionine zwitterion + (6S)-5,6,7,8-tetrahydrofolate ⇌ homocysteine zwitterion + 5-methyltetrahydrofolate(2-) | intracellular | 2.1.1.13, 2.1.1.14 | Syn6312_2454 | -
MNXR30666_i: O-acetyl-L-homoserine:hydrogen sulfide S-(3-amino-3-carboxypropyl)transferase | O-acetyl-L-homoserine zwitterion + hydrogen sulfide ⇌ homocysteine zwitterion + acetate | intracellular | 2.5.1.49, 4.2.99.10, 4.2.99.8 | Syn6312_2186 | -
MNXR30965_i: O3-acetyl-L-serine:hydrogen-sulfide 2-amino-2-carboxyethyltransferase | acetate + L-cysteine zwitterion ⇌ O-acetyl-L-serine zwitterion + hydrogen sulfide | intracellular | 2.5.1.47, 2.5.1.49, 2.5.1.65, 4.2.99.8 | Syn6312_0339 or Syn6312_2264 or Syn6312_2635 | -
MNXR14935_i: O-acetyl-L-homoserine acetate-lyase (L-homocysteine forming) | H(+) + thioredoxin + trioxidosulfanidosulfate(1-) + O-acetyl-L-homoserine zwitterion ⇌ homocysteine zwitterion + thioredoxin disulfide + acetate + HSO(3)(-) | intracellular | 2.5.1.49 | Syn6312_2186 | -
MNXR2929_i: S-Adenosyl-L-methionine:L-homocysteine S-methyltransferase | H(+) + S-adenosyl-L-homocysteine + L-methionine zwitterion ⇌ homocysteine zwitterion + S-adenosyl-L-methionine | intracellular | 2.1.1.-, 2.1.1.10 | Syn6312_2454 | -
MNXR3487_i: ATP:L-methionine S-adenosyltransferase | H2O + ATP + L-methionine zwitterion ⇌ diphosphate(3-) + S-adenosyl-L-methionine + phosphate | intracellular | 2.5.1.6 | Syn6312_2012 | -
MNXR59724_i: S-Adenosyl-L-methionine:DNA (cytosine-5-)-methyltransferase | H(+) + a DNA 5-methylcytosine + S-adenosyl-L-homocysteine ⇌ DNA-Cytosines + S-adenosyl-L-methionine | intracellular | 2.1.1.37 | Syn6312_0094 or Syn6312_1768 or Syn6312_2175 or Syn6312_2390 | -
MNXR949_i: Trimethylaminoacetate:L-homosysteine S-methyltransferase | homocysteine zwitterion + betaine ⇌ N,N-dimethylglycine zwitterion + L-methionine zwitterion | intracellular | 2.1.1.5 | Syn6312_2454 | -
MNXR7613_i: 5-Methyltetrahydropteroyltri-L-glutamate:L-homocysteine S-methyltransferase | homocysteine zwitterion + 5-methyltetrahydropteroyltri-L-glutamate(4-) ⇌ tetrahydropteroyltri-L-glutamate(4-) + L-methionine zwitterion | intracellular | 2.1.1.14 | Syn6312_2454 | -
MNXR5885_i: 3-Mercaptopyruvate:cyanide sulfurtransferase | pyruvate + trioxidosulfanidosulfate(1-) ⇌ 3-mercaptopyruvate + HSO(3)(-) | intracellular | 2.8.1.2 | Syn6312_2193 or Syn6312_3362 | -
MNXR1357_i: L-cysteine:2-oxoglutarate aminotransferase | 2-oxoglutarate + L-cysteine zwitterion ⇌ 3-mercaptopyruvate + glutamate(1-) | intracellular | 2.6.1.1 | Syn6312_1480 | -
MNXR30967_i: L-Cysteine:2-oxoglutarate aminotransferase | 2-oxoglutarate + L-cysteine zwitterion ⇌ 3-mercaptopyruvate + L-glutamate | intracellular | 2.6.1.1, 2.6.1.3 | Syn6312_1480 | -
MNXR31786_i: L-cysteate:2-oxoglutarate aminotransferase | 2-oxoglutarate + L-cysteate(1-) ⇌ 3-sulfonatopyruvate(2-) + L-glutamate | intracellular | 2.6.1.1 | Syn6312_1480 | -
MNXR54915_i: 3-sulfino-L-alanine:2-oxoglutarate aminotransferase | 2-oxoglutarate + 3-sulfino-L-alanine ⇌ 3-sulfinyl-pyruvate + L-glutamate | intracellular | 2.6.1.-, 2.6.1.1 | Syn6312_1480 | -